Porphyrin and chlorophyll metabolism in an organism or community that the file does not name
Subsystem of unknown_taxon_SEED_model (freiburgermsu/CommScores), a genome-scale metabolic model of an organism or community that the file does not name. It holds 38 reactions and 68 genes.
The model file names no subsystems; reactions are grouped by the subsystem or pathway that their identifiers have in BiGG, VMH, KEGG or MetaCyc, so a group may be only a fragment of its pathway.

reaction | equation | compartment | EC | gene rule | PMID
Uroporphyrinogen I carboxy-lyase | 4 H+ + UroporphyrinogenI => 4 CO2 + CoproporphyrinogenI | cytosol | 4.1.1.37 | PR1_S14_assembly.RAST.CDS.266 or PR1_S14_assembly.RAST.CDS.266_mRNA | -
S-Adenosyl-L-methionine:precorrin-4 C20-methyltransferase | S-Adenosyl-L-methionine + Precorrin 2 <=> S-Adenosyl-homocysteine + H+ + Precorrin 3A | cytosol | 2.1.1.130 | PR1_S14_assembly.RAST.CDS.70 or PR1_S14_assembly.RAST.CDS.70_mRNA | -
Precorrin 5 <=> Precorrin 6X | H2O + S-Adenosyl-L-methionine + Precorrin 5 <=> S-Adenosyl-homocysteine + Acetate + 2 H+ + Precorrin 6A | cytosol | 2.1.1.152 | PR1_S14_assembly.RAST.CDS.4046 or PR1_S14_assembly.RAST.CDS.4046_mRNA | -
S-adenosyl-L-methionine:precorrin-4 C11 methyltransferase | S-Adenosyl-L-methionine + Precorrin 4 <=> S-Adenosyl-homocysteine + H+ + Precorrin 5 | cytosol | 2.1.1.133 | PR1_S14_assembly.RAST.CDS.5713 or PR1_S14_assembly.RAST.CDS.5713_mRNA | -
S-Adenosyl-L-methionine:precorrin-3B C17-methyltransferase | S-Adenosyl-L-methionine + Precorrin 3B <=> S-Adenosyl-homocysteine + 2 H+ + Precorrin 4 | cytosol | 2.1.1.131 | PR1_S14_assembly.RAST.CDS.69 | -
precorrin-6Y:NADP+ oxidoreductase | NADP + Precorrin 6B <=> NADPH + H+ + Precorrin 6A | cytosol | 1.3.1.54 | PR1_S14_assembly.RAST.CDS.74 or PR1_S14_assembly.RAST.CDS.74_mRNA | -
precorrin-3A,NADH:oxygen oxidoreductase (20-hydroxylating) | NADH + O2 + 2 H+ + Precorrin 3A => H2O + NAD + Precorrin 3B | cytosol | 1.14.13.83 | PR1_S14_assembly.RAST.CDS.72 | -
ATP:cob(I)yrinic acid-a,c-diamide Cobeta-adenosyltransferase | ATP + H+ + Cob(I)yrinate diamide => Triphosphate + Adenosyl cobyrinate diamide | cytosol | 2.5.1.17 | PR1_S14_assembly.RAST.CDS.5390 or (PR1_S14_assembly.RAST.CDS.4306 or PR1_S14_assembly.RAST.CDS.4306_mRNA) | -
ATP:cob(I)alamin Co-beta-adenosyltransferase | ATP + Cbl <=> Calomide + Triphosphate | cytosol | 2.5.1.17 | PR1_S14_assembly.RAST.CDS.5390 or (PR1_S14_assembly.RAST.CDS.4306 or PR1_S14_assembly.RAST.CDS.4306_mRNA) | -
Adenosylcobalamin 5'-phosphate synthase | alpha-Ribazole + Adenosylcobinamide-GDP <=> H+ + GMP + Calomide | cytosol | 2.7.8.26 | PR1_S14_assembly.RAST.CDS.5381 or PR1_S14_assembly.RAST.CDS.5381_mRNA | -
adenosylcobyric acid synthase (glutamine-hydrolysing) | 4 H2O + 4 ATP + 4 L-Glutamine + Adenosyl cobyrinate diamide => 4 ADP + 4 Phosphate + 4 L-Glutamate + 4 H+ + Adenosylcobyric acid | cytosol | 6.3.5.10 | PR1_S14_assembly.RAST.CDS.5385 or PR1_S14_assembly.RAST.CDS.5385_mRNA | -
adenosylcobyric acid:(R)-1-aminopropan-2-yl phosphate ligase | ATP + (R)-1-Aminopropan-2-yl phosphate + Adenosylcobyric acid => ADP + Phosphate + H+ + Adenosyl cobinamide phosphate | cytosol | 6.3.1.10 | PR1_S14_assembly.RAST.CDS.5387 or PR1_S14_assembly.RAST.CDS.5387_mRNA | -
Adenosyl cobinamide phosphate guanyltransferase | GTP + Adenosyl cobinamide phosphate => PPi + H+ + Adenosylcobinamide-GDP | cytosol | 2.7.7.62 | PR1_S14_assembly.RAST.CDS.5384 | -
adenosylcobyric acid:(R)-1-aminopropan-2-ol ligase (ADP-forming) | ATP + 1-Aminopropan-2-ol + Adenosylcobyric acid => ADP + Phosphate + H+ + Adenosyl cobinamide | cytosol | 6.3.1.10 | PR1_S14_assembly.RAST.CDS.5387 or PR1_S14_assembly.RAST.CDS.5387_mRNA | -
Adenosyl cobinamide kinase | ATP + Adenosyl cobinamide => ADP + H+ + Adenosyl cobinamide phosphate | cytosol | 2.7.1.156 | PR1_S14_assembly.RAST.CDS.5384 | -
rxn04413 | GTP + Adenosyl cobinamide => GDP + H+ + Adenosyl cobinamide phosphate | cytosol | 2.7.1.156 | PR1_S14_assembly.RAST.CDS.5384 | -
5 aminolevulinate hydro lyase adding 5 aminolevulinate and cyclizing porphobilinogen forming | 2 5-Aminolevulinate => 2 H2O + H+ + Porphobilinogen | cytosol | 4.2.1.24 | PR1_S14_assembly.RAST.CDS.5522 or PR1_S14_assembly.RAST.CDS.5522_mRNA or PR1_S14_assembly.RAST.CDS.749 or PR1_S14_assembly.RAST.CDS.749_mRNA | -
porphobilinogen 4 2 carboxyethyl 3 carboxymethylpyrrol 2 ylmethyltransferase hydrolysing | H2O + 4 Porphobilinogen => 4 NH3 + Hydroxymethylbilane | cytosol | 2.5.1.61, 4.3.1.8 | PR1_S14_assembly.RAST.CDS.770 or PR1_S14_assembly.RAST.CDS.770_mRNA | -
Hydroxymethylbilane hydro-lyase(cyclizing) | Hydroxymethylbilane <=> H2O + UroporphyrinogenIII | cytosol | 4.2.1.75 | PR1_S14_assembly.RAST.CDS.769 or PR1_S14_assembly.RAST.CDS.769_mRNA | -
Uroporphyrinogen-III carboxy-lyase | 4 H+ + UroporphyrinogenIII => 4 CO2 + CoproporphyrinogenIII | cytosol | 4.1.1.37 | PR1_S14_assembly.RAST.CDS.266 or PR1_S14_assembly.RAST.CDS.266_mRNA | -
coproporphyrinogen III S adenosyl L methionine oxidoreductasedecarboxylating | 2 S-Adenosyl-L-methionine + CoproporphyrinogenIII => 2 CO2 + 2 L-Methionine + ProtoporphyrinogenIX + 2 5'-Deoxyadenosine | cytosol | 1.3.98.3, 1.3.99.22 | PR1_S14_assembly.RAST.CDS.3325 or PR1_S14_assembly.RAST.CDS.3325_mRNA or PR1_S14_assembly.RAST.CDS.5487 or PR1_S14_assembly.RAST.CDS.5487_mRNA or PR1_S14_assembly.RAST.CDS.5488 or PR1_S14_assembly.RAST.CDS.5488_mRNA | -
Protoporphyrinogen-IX:oxygen oxidoreductase | 3 O2 + 2 ProtoporphyrinogenIX => 6 H2O + 2 Protoporphyrin | cytosol | 1.3.3.4 | unknown gene | -
protoheme ferro lyase protoporphyrin forming | Protoporphyrin + Fe2+ <=> Heme + 2 H+ | cytosol | 4.99.1.1 | (PR1_S14_assembly.RAST.CDS.1709 or PR1_S14_assembly.RAST.CDS.1709_mRNA) or (PR1_S14_assembly.RAST.CDS.5861 or PR1_S14_assembly.RAST.CDS.5861_mRNA) | -
protoheme IX farnesyltransferase | H2O + Heme + Farnesyldiphosphate => PPi + H+ + hemeO | cytosol | 2.5.1.- | PR1_S14_assembly.RAST.CDS.1065 or PR1_S14_assembly.RAST.CDS.5051 | -
rxn05121 | hemeO <=> hemeA | cytosol | - | PR1_S14_assembly.RAST.CDS.1064 or PR1_S14_assembly.RAST.CDS.1064_mRNA | -
Coproporphyrinogen:oxygen oxidoreductase(decarboxylating) | O2 + 2 H+ + CoproporphyrinogenIII => 2 H2O + 2 CO2 + ProtoporphyrinogenIX | cytosol | 1.3.3.3 | PR1_S14_assembly.RAST.CDS.1020 or PR1_S14_assembly.RAST.CDS.1020_mRNA | -
S-Adenosyl-L-methionine:uroporphyrin-III C-methyltransferase | NAD + Precorrin 2 <=> NADH + 2 H+ + Sirohydrochlorin | cytosol | 1.3.1.76 | PR1_S14_assembly.RAST.CDS.3789 or PR1_S14_assembly.RAST.CDS.5490 | -
S-Adenosyl-L-methionine:uroporphyrin-III C-methyltransferase | 2 H+ + Siroheme <=> Sirohydrochlorin + Fe2+ | cytosol | 4.99.1.4 | PR1_S14_assembly.RAST.CDS.3789 or PR1_S14_assembly.RAST.CDS.5490 | -
Fe(II):oxygen oxidoreductase | O2 + 4 H+ + 4 Fe2+ => 2 H2O + 4 fe3 | cytosol | 1.16.3.1 | PR1_S14_assembly.RAST.CDS.1208 or PR1_S14_assembly.RAST.CDS.1208_mRNA or PR1_S14_assembly.RAST.CDS.2646 or PR1_S14_assembly.RAST.CDS.2646_mRNA | -
L-threonine-O-3-phosphate carboxy-lyase | H+ + L-Threonine phosphate => CO2 + (R)-1-Aminopropan-2-yl phosphate | cytosol | 4.1.1.81 | PR1_S14_assembly.RAST.CDS.5386 or PR1_S14_assembly.RAST.CDS.5386_mRNA | -
(S)-4-Amino-5-oxopentanoate 4,5-aminomutase | 5-Aminolevulinate <=> L-Glutamate1-semialdehyde | cytosol | 5.4.3.8 | PR1_S14_assembly.RAST.CDS.2542 or PR1_S14_assembly.RAST.CDS.2542_mRNA | -
S Adenosyl L methionine 1 precorrin 6Y C5 15 methyltransferase C 12 decarboxylating | 2 S-Adenosyl-L-methionine + Precorrin 6B => CO2 + 2 S-Adenosyl-homocysteine + 2 H+ + Precorrin 8 | cytosol | 2.1.1.132 | PR1_S14_assembly.RAST.CDS.73 or PR1_S14_assembly.RAST.CDS.73_mRNA | -
Precorrin 8X 11,12-methylmutase | 3 H+ + Precorrin 8 <=> Hydrogenobyrinate | cytosol | 5.4.1.2, 5.4.99.61 | PR1_S14_assembly.RAST.CDS.71 or PR1_S14_assembly.RAST.CDS.71_mRNA | -
ATP:cobinamide Cobeta-adenosyltransferase | ATP + H+ + Cobinamide => Triphosphate + Adenosyl cobinamide | cytosol | 2.5.1.17 | PR1_S14_assembly.RAST.CDS.5390 or (PR1_S14_assembly.RAST.CDS.4306 or PR1_S14_assembly.RAST.CDS.4306_mRNA) or PR1_S14_assembly.RAST.CDS.5390 | -
cobyrinate L glutamine amido ligase ADP forming | 2 H2O + 2 ATP + 2 L-Glutamine + Cobyrinate => 2 ADP + 2 Phosphate + 2 L-Glutamate + 2 H+ + Cob(II)yrinate diamide | cytosol | 6.3.5.11 | PR1_S14_assembly.RAST.CDS.5389 or PR1_S14_assembly.RAST.CDS.5389_mRNA | -
hydrogenobyrinic-acid-a,c-diamide:cobalt cobalt-ligase (ADP-forming) | H2O + ATP + Co2+ + Hydrogenobyrinate diamide <=> ADP + Phosphate + 5 H+ + Cob(II)yrinate diamide | cytosol | 6.6.1.2 | PR1_S14_assembly.RAST.CDS.5707 or PR1_S14_assembly.RAST.CDS.5707_mRNA | -
Nicotinate nucleotide dimethylbenzimidazole phospho D ribosyltransferase | Nicotinate ribonucleotide + Dimethylbenzimidazole <=> H+ + Niacin + alpha-Ribazole 5'-phosphate | cytosol | 2.4.2.21 | PR1_S14_assembly.RAST.CDS.5383 or PR1_S14_assembly.RAST.CDS.5383_mRNA | -
alpha-ribazole 5-phosphate phosphatase | H2O + alpha-Ribazole 5'-phosphate => Phosphate + alpha-Ribazole | cytosol | 3.1.3.73 | PR1_S14_assembly.RAST.CDS.5382 or PR1_S14_assembly.RAST.CDS.5382_mRNA | -